One subsystem of Gut microbiome atlas model msp_0190, a genome-scale metabolic model of Bacteroides sp. CAG:530 (metagenomic species pangenome msp_0190): 3 reactions.
The model file names no subsystems; reactions are grouped by the subsystem or pathway that their identifiers have in BiGG, VMH, KEGG or MetaCyc, so a group may be only a fragment of its pathway.

reaction | equation | compartment | EC | gene rule | PMID
Aldehyde:NAD+ oxidoreductase | H2O + NAD + Perillaldehyde -> NADH + 2 H+ + Perillic acid | cytosol | 1.2.1.3 | - | -
cis-2-Methyl-5-isopropylhexa-2,5-dienoyl-CoA hydro-lyase | H2O + cis-2-Methyl-5-isopropylhexa-2,5-dienoyl-CoA <-> 3-Hydroxy-2,6-dimethyl-5-methylene-heptanoyl-CoA | cytosol | 4.2.1.17 | - | -
trans-2-Methyl-5-isopropylhexa-2,5-dienoyl-CoA hydro-lyase | H2O + trans-2-Methyl-5-isopropylhexa-2,5-dienoyl-CoA <-> 3-Hydroxy-2,6-dimethyl-5-methylene-heptanoyl-CoA | cytosol | 4.2.1.17 | - | -

Subsystem: Limonene and pinene degradation